A KEGG organism pathway
Organism: Streptococcus pyogenes Manfredo (serotype M5) (Prokaryotes > Bacteria > Bacilli > Streptococcus) (part 2 of 4)
Derived from the reference map by orthology, which does not show that the pathway is active here.

[Reaction sequence 16 (genes listed for only part of it)]
(5) 2-(Formamido)-N1-(5'-phosphoribosyl)acetamidine <=> Aminoimidazole ribotide. ATP + 2-(Formamido)-N1-(5'-phosphoribosyl)acetamidine <=> ADP + Orthophosphate + Aminoimidazole ribotide (R04208, EC 6.3.3.1). Catalysed by phosphoribosylformylglycinamidine cyclo-ligase: purM (SpyM50024).
(6) Aminoimidazole ribotide <=> 5-Carboxyamino-1-(5-phospho-D-ribosyl)imidazole. ATP + Aminoimidazole ribotide + HCO3- <=> ADP + Orthophosphate + 5-Carboxyamino-1-(5-phospho-D-ribosyl)imidazole (R07404, EC 6.3.4.18). Catalysed by 5-(carboxyamino)imidazole ribonucleotide synthase: purK (SpyM50031).
(7) 5-Carboxyamino-1-(5-phospho-D-ribosyl)imidazole <=> 1-(5-Phospho-D-ribosyl)-5-amino-4-imidazolecarboxylate (R07405, EC 5.4.99.18). Catalysed by 5-(carboxyamino)imidazole ribonucleotide mutase: purE (SpyM50030).
(8) 1-(5-Phospho-D-ribosyl)-5-amino-4-imidazolecarboxylate <=> 1-(5'-Phosphoribosyl)-5-amino-4-(N-succinocarboxamide)-imidazole. Reaction R04591. No gene is listed for this step.
(9) 1-(5'-Phosphoribosyl)-5-amino-4-(N-succinocarboxamide)-imidazole <=> 1-(5'-Phosphoribosyl)-5-amino-4-imidazolecarboxamide. 1-(5'-Phosphoribosyl)-5-amino-4-(N-succinocarboxamide)-imidazole <=> Fumarate + 1-(5'-Phosphoribosyl)-5-amino-4-imidazolecarboxamide (R04559, EC 4.3.2.2). Catalysed by adenylosuccinate lyase: purB (SpyM50033).
(10) 1-(5'-Phosphoribosyl)-5-amino-4-imidazolecarboxamide <=> 1-(5'-Phosphoribosyl)-5-formamido-4-imidazolecarboxamide. Reaction R04560 or R06975. No gene is listed for this step.
(11) 1-(5'-Phosphoribosyl)-5-formamido-4-imidazolecarboxamide <=> IMP. Reaction R01127. No gene is listed for this step.

[Reaction sequence 17]
(1) L-Glutamine <=> Carbamoyl phosphate. 2 ATP + L-Glutamine + HCO3- + H2O <=> 2 ADP + Orthophosphate + L-Glutamate + Carbamoyl phosphate (R00575, EC 6.3.5.5). Catalysed by carbamoyl-phosphate synthase large subunit: carB (SpyM51164); carbamoyl-phosphate synthase small subunit: carA (SpyM51165).
(2) Carbamoyl phosphate <=> N-Carbamoyl-L-aspartate. Carbamoyl phosphate + L-Aspartate <=> Orthophosphate + N-Carbamoyl-L-aspartate (R01397, EC 2.1.3.2). Catalysed by aspartate carbamoyltransferase catalytic subunit: pyrB (SpyM51166).
(3) N-Carbamoyl-L-aspartate <=> (S)-Dihydroorotate. (S)-Dihydroorotate + H2O <=> N-Carbamoyl-L-aspartate (R01993, EC 3.5.2.3). Catalysed by dihydroorotase: pyrC (SpyM51099).
(4) (S)-Dihydroorotate <=> Orotate. (S)-Dihydroorotate + Fumarate <=> Orotate + Succinate (R01867, EC 1.3.98.1). Catalysed by dihydroorotate dehydrogenase (fumarate): pyrD (SpyM50695).
(5) Orotate + 5-Phospho-alpha-D-ribose 1-diphosphate <=> Orotidine 5'-phosphate. Orotidine 5'-phosphate + Diphosphate <=> Orotate + 5-Phospho-alpha-D-ribose 1-diphosphate (R01870, EC 2.4.2.10). Catalysed by orotate phosphoribosyltransferase: pyrE (SpyM51104).
(6) Orotidine 5'-phosphate <=> UMP. Orotidine 5'-phosphate <=> UMP + CO2 (R00965, EC 4.1.1.23). Catalysed by orotidine-5'-phosphate decarboxylase: pyrF (SpyM51105).

[Reaction sequence 18 (genes listed for only part of it)]
(1) Acetyl-CoA <=> Acetoacetyl-CoA. 2 Acetyl-CoA <=> CoA + Acetoacetyl-CoA (R00238, EC 2.3.1.9). Catalysed by acetyl-CoA C-acetyltransferase: atoB1 (SpyM50114), atoB2 (SpyM50447), SpyM51432.
(2) Acetoacetyl-CoA + Acetyl-CoA <=> (S)-3-Hydroxy-3-methylglutaryl-CoA. (S)-3-Hydroxy-3-methylglutaryl-CoA + CoA <=> Acetyl-CoA + H2O + Acetoacetyl-CoA (R01978, EC 2.3.3.10). Catalysed by hydroxymethylglutaryl-CoA synthase: mvaS (SpyM51121).
(3) (S)-3-Hydroxy-3-methylglutaryl-CoA <=> (R)-Mevalonate. Reaction R02082. No gene is listed for this step.
(4) (R)-Mevalonate <=> (R)-5-Phosphomevalonate. ATP + (R)-Mevalonate <=> ADP + (R)-5-Phosphomevalonate (R02245, EC 2.7.1.36). Catalysed by mevalonate kinase: mvaK1 (SpyM51126).
(5) (R)-5-Phosphomevalonate <=> (R)-5-Diphosphomevalonate. ATP + (R)-5-Phosphomevalonate <=> ADP + (R)-5-Diphosphomevalonate (R03245, EC 2.7.4.2). Catalysed by phosphomevalonate kinase: mvaK2 (SpyM51124).
(6) (R)-5-Diphosphomevalonate <=> Isopentenyl diphosphate. ATP + (R)-5-Diphosphomevalonate <=> ADP + Orthophosphate + Isopentenyl diphosphate + CO2 (R01121, EC 4.1.1.33). Catalysed by diphosphomevalonate decarboxylase: mvaD (SpyM51125).
(7) Isopentenyl diphosphate <=> Dimethylallyl diphosphate (R01123, EC 5.3.3.2). Catalysed by isopentenyl-diphosphate Delta-isomerase: fni (SpyM51123).

[Reaction sequence 19 (genes listed for only part of it)]
(1) Malonyl-[acyl-carrier protein] <=> Malonyl-[acp] methyl ester. Reaction R09543. No gene is listed for this step.
(2) Malonyl-[acp] methyl ester <=> 3-Ketoglutaryl-[acp] methyl ester. Malonyl-[acp] methyl ester + Malonyl-[acyl-carrier protein] <=> 3-Ketoglutaryl-[acp] methyl ester + CO2 + Acyl-carrier protein (R10115, EC 2.3.1.179). Catalysed by 3-oxoacyl-[acyl-carrier-protein] synthase II: fabF.
(3) 3-Ketoglutaryl-[acp] methyl ester <=> 3-Hydroxyglutaryl-[acp] methyl ester. 3-Ketoglutaryl-[acp] methyl ester + NADPH + H+ <=> 3-Hydroxyglutaryl-[acp] methyl ester + NADP+ (R10116, EC 1.1.1.100). Catalysed by 3-oxoacyl-[acyl-carrier protein] reductase: fabG, SpyM51506.
(4) 3-Hydroxyglutaryl-[acp] methyl ester <=> Enoylglutaryl-[acp] methyl ester. 3-Hydroxyglutaryl-[acp] methyl ester <=> Enoylglutaryl-[acp] methyl ester + H2O (R10117, EC 4.2.1.59). Catalysed by 3-hydroxyacyl-[acyl-carrier-protein] dehydratase: fabZ.
(5) Enoylglutaryl-[acp] methyl ester <=> Glutaryl-[acp] methyl ester. Reaction R10118. No gene is listed for this step.
(6) Glutaryl-[acp] methyl ester <=> 3-Ketopimeloyl-[acp] methyl ester. Glutaryl-[acp] methyl ester + Malonyl-[acyl-carrier protein] <=> 3-Ketopimeloyl-[acp] methyl ester + CO2 + Acyl-carrier protein (R10119, EC 2.3.1.179). Catalysed by 3-oxoacyl-[acyl-carrier-protein] synthase II: fabF.
(7) 3-Ketopimeloyl-[acp] methyl ester <=> 3-Hydroxypimeloyl-[acp] methyl ester. 3-Ketopimeloyl-[acp] methyl ester + NADPH + H+ <=> 3-Hydroxypimeloyl-[acp] methyl ester + NADP+ (R10120, EC 1.1.1.100). Catalysed by 3-oxoacyl-[acyl-carrier protein] reductase: fabG, SpyM51506.
(8) 3-Hydroxypimeloyl-[acp] methyl ester <=> Enoylpimeloyl-[acp] methyl ester. 3-Hydroxypimeloyl-[acp] methyl ester <=> Enoylpimeloyl-[acp] methyl ester + H2O (R10121, EC 4.2.1.59). Catalysed by 3-hydroxyacyl-[acyl-carrier-protein] dehydratase: fabZ.
(9) Enoylpimeloyl-[acp] methyl ester <=> Pimeloyl-[acyl-carrier protein] methyl ester. Reaction R10122. No gene is listed for this step.
(10) Pimeloyl-[acyl-carrier protein] methyl ester <=> Pimeloyl-[acyl-carrier protein]. Reaction R09725. No gene is listed for this step.

[Reaction sequence 20 (genes listed for only part of it)]
(1) IMP <=> Xanthosine 5'-phosphate. IMP + NAD+ + H2O <=> Xanthosine 5'-phosphate + NADH + H+ (R01130, EC 1.1.1.205). Catalysed by IMP dehydrogenase: guaB (SpyM51830).
(2) Xanthosine 5'-phosphate <=> GMP. ATP + Xanthosine 5'-phosphate + Ammonia <=> AMP + Diphosphate + GMP (R01230, EC 6.3.5.2). Catalysed by GMP synthase (glutamine-hydrolysing): guaA (SpyM50879). Alternatively: ATP + Xanthosine 5'-phosphate + L-Glutamine + H2O <=> AMP + Diphosphate + GMP + L-Glutamate (R01231, EC 6.3.5.2). Catalysed by GMP synthase (glutamine-hydrolysing): guaA.
(3) GMP <=> GDP. ATP + GMP <=> ADP + GDP (R00332, EC 2.7.4.8). Catalysed by guanylate kinase: gmk (SpyM50450).
(4) GDP <=> GTP. Reaction R00330. No gene is listed for this step.

[Reaction sequence 21 (genes listed for only part of it)]
(1) ADP <=> dADP. dADP + Thioredoxin disulfide + H2O <=> Thioredoxin + ADP (R02017, EC 1.17.4.1). Catalysed by ribonucleoside-diphosphate reductase alpha chain: SpyM50737, nrdE (SpyM51512); ribonucleoside-diphosphate reductase beta chain: SpyM50735, nrdF (SpyM51514).
(2) dADP <=> dATP. Reaction R01137. No gene is listed for this step.
(3) New starting compound: GDP <=> dGDP. dGDP + Thioredoxin disulfide + H2O <=> GDP + Thioredoxin (R02019, EC 1.17.4.1). Catalysed by ribonucleoside-diphosphate reductase alpha chain: SpyM50737, nrdE; ribonucleoside-diphosphate reductase beta chain: SpyM50735, nrdF.
(4) dGDP <=> dGTP. Reaction R01857. No gene is listed for this step.
(5) New starting compound: CDP <=> dCDP. dCDP + Thioredoxin disulfide + H2O <=> Thioredoxin + CDP (R02024, EC 1.17.4.1). Catalysed by ribonucleoside-diphosphate reductase alpha chain: SpyM50737, nrdE; ribonucleoside-diphosphate reductase beta chain: SpyM50735, nrdF.
(6) dCDP <=> dCTP. Reaction R02326. No gene is listed for this step.
(7) New starting compound: UDP <=> dUDP. dUDP + Thioredoxin disulfide + H2O <=> Thioredoxin + UDP (R02018, EC 1.17.4.1). Catalysed by ribonucleoside-diphosphate reductase alpha chain: SpyM50737, nrdE; ribonucleoside-diphosphate reductase beta chain: SpyM50735, nrdF.
(8) dUDP <=> dUTP. Reaction R02331. No gene is listed for this step.

[Reaction sequence 22 (genes listed for only part of it)]
(1) D-Gluconic acid <=> 2-Dehydro-3-deoxy-D-gluconate. Reaction R01538. No gene is listed for this step.
(2) 2-Dehydro-3-deoxy-D-gluconate <=> 2-Dehydro-3-deoxy-6-phospho-D-gluconate. ATP + 2-Dehydro-3-deoxy-D-gluconate <=> ADP + 2-Dehydro-3-deoxy-6-phospho-D-gluconate (R01541, EC 2.7.1.45). Catalysed by 2-dehydro-3-deoxygluconokinase: SpyM51337.
(3) 2-Dehydro-3-deoxy-6-phospho-D-gluconate <=> D-Glyceraldehyde 3-phosphate + Pyruvate (R05605, EC 4.1.2.14). Catalysed by 2-dehydro-3-deoxyphosphogluconate aldolase / (4S)-4-hydroxy-2-oxoglutarate aldolase: kgdA (SpyM51336).
(4) D-Glyceraldehyde 3-phosphate <=> 3-Phospho-D-glyceroyl phosphate. Reaction R01061 (plr), as in step 6 of reaction sequence 2.
(5) 3-Phospho-D-glyceroyl phosphate <=> 3-Phospho-D-glycerate. Reaction R01512 (pgk), as in step 7 of reaction sequence 2.

[Reaction sequence 23 (genes listed for only part of it)]
(1) UDP <=> dUDP. Reaction R02018 (SpyM50737, nrdE, SpyM50735, nrdF), as in step 7 of reaction sequence 21.
(2) dUDP <=> dUTP. Reaction R02331. No gene is listed for this step.
(3) dUTP <=> dUMP. dUTP + H2O <=> dUMP + Diphosphate (R02100, EC 3.6.1.23). Catalysed by dUTP diphosphatase: SpyM50178.
(4) dUMP <=> dTMP. dUMP + 5,10-Methylenetetrahydrofolate <=> Dihydrofolate + dTMP (R02101, EC 2.1.1.45). Catalysed by thymidylate synthase: thyA (SpyM51120).
(5) dTMP <=> dTDP. ATP + dTMP <=> ADP + dTDP (R02094, EC 2.7.4.9). Catalysed by dTMP kinase: tmk (SpyM51528).
(6) dTDP <=> dTTP. Reaction R02093. No gene is listed for this step.

[Reaction sequence 24 (genes listed for only part of it)]
(1) IMP <=> N6-(1,2-Dicarboxyethyl)-AMP. GTP + IMP + L-Aspartate <=> GDP + Orthophosphate + N6-(1,2-Dicarboxyethyl)-AMP (R01135, EC 6.3.4.4). Catalysed by adenylosuccinate synthase: purA (SpyM50131).
(2) N6-(1,2-Dicarboxyethyl)-AMP <=> AMP. N6-(1,2-Dicarboxyethyl)-AMP <=> Fumarate + AMP (R01083, EC 4.3.2.2). Catalysed by adenylosuccinate lyase: purB.
(3) AMP <=> ADP. ATP + AMP <=> 2 ADP (R00127, EC 2.7.4.3). Catalysed by adenylate kinase: adk (SpyM50065).
(4) ADP <=> ATP. Reaction R00331. No gene is listed for this step.

[Reaction sequence 25 (genes listed for only part of it)]
(1) UMP <=> UDP. ATP + UMP <=> ADP + UDP (R00158, EC 2.7.4.22). Catalysed by uridylate kinase: pyrH (SpyM51489).
(2) UDP <=> UTP. Reaction R00156. No gene is listed for this step.
(3) UTP <=> CTP. ATP + UTP + Ammonia <=> ADP + Orthophosphate + CTP (R00571, EC 6.3.4.2). Catalysed by CTP synthase: pyrG (SpyM50244). Alternatively: ATP + UTP + L-Glutamine + H2O <=> ADP + Orthophosphate + CTP + L-Glutamate (R00573, EC 6.3.4.2). Catalysed by CTP synthase: pyrG.
(4) CTP <=> CDP. Reaction R00570. No gene is listed for this step.

[Reaction sequence 26 (genes listed for only part of it)]
(1) L-Aspartate <=> Iminoaspartate. Reaction R00481 or R07410 or R07407. No gene is listed for this step.
(2) Iminoaspartate <=> Quinolinate. Reaction R04292. No gene is listed for this step.
(3) Quinolinate <=> Nicotinate D-ribonucleotide. Nicotinate D-ribonucleotide + Diphosphate + CO2 <=> Quinolinate + 5-Phospho-alpha-D-ribose 1-diphosphate (R03348, EC 2.4.2.19). Catalysed by nicotinate-nucleotide pyrophosphorylase (carboxylating): nadC (SpyM50773).
(4) Nicotinate D-ribonucleotide <=> Deamino-NAD+. ATP + Nicotinate D-ribonucleotide <=> Diphosphate + Deamino-NAD+ (R03005, EC 2.7.7.18). Catalysed by nicotinate-nucleotide adenylyltransferase: SpyM51591.
(5) Deamino-NAD+ <=> NAD+. ATP + Deamino-NAD+ + Ammonia <=> AMP + Diphosphate + NAD+ (R00189, EC 6.3.1.5). Catalysed by NAD+ synthase: nadE (SpyM50434).

[Reaction sequence 27 (genes listed for only part of it)]
(1) L-Methionine <=> S-Adenosyl-L-methionine. Orthophosphate + Diphosphate + S-Adenosyl-L-methionine <=> ATP + L-Methionine + H2O (R00177, EC 2.5.1.6). Catalysed by S-adenosylmethionine synthetase: metK (SpyM50751), SpyM51419.
(2) S-Adenosyl-L-methionine <=> S-Adenosyl-L-homocysteine. Reaction R10404. No gene is listed for this step.
(3) S-Adenosyl-L-homocysteine <=> S-Ribosyl-L-homocysteine. S-Adenosyl-L-homocysteine + H2O <=> S-Ribosyl-L-homocysteine + Adenine (R00194, EC 3.2.2.9). Catalysed by adenosylhomocysteine nucleosidase: mtnN (SpyM51500).
(4) S-Ribosyl-L-homocysteine <=> L-Homocysteine. S-Ribosyl-L-homocysteine <=> (S)-4,5-Dihydroxypentane-2,3-dione + L-Homocysteine (R01291, EC 4.4.1.21). Catalysed by S-ribosylhomocysteine lyase: luxS (SpyM50442).
(5) L-Homocysteine <=> L-Cystathionine. Reaction R10305. No gene is listed for this step.
(6) L-Cystathionine <=> L-Cysteine. Reaction R01001. No gene is listed for this step.

[Reaction sequence 28 (genes listed for only part of it)]
(1) D-Glucose 1-phosphate <=> dTDP-glucose. dTTP + D-Glucose 1-phosphate <=> Diphosphate + dTDP-glucose (R02328, EC 2.7.7.24). Catalysed by glucose-1-phosphate thymidylyltransferase: rmlA (SpyM51073).
(2) dTDP-glucose <=> dTDP-4-oxo-6-deoxy-D-glucose. dTDP-glucose <=> dTDP-4-oxo-6-deoxy-D-glucose + H2O (R06513, EC 4.2.1.46). Catalysed by dTDP-glucose 4,6-dehydratase: rmlB (SpyM51071).
(3) dTDP-4-oxo-6-deoxy-D-glucose <=> dTDP-4-dehydro-beta-L-rhamnose (R06514, EC 5.1.3.13). Catalysed by dTDP-4-dehydrorhamnose 3,5-epimerase: rmlC (SpyM51072).
(4) dTDP-4-dehydro-beta-L-rhamnose <=> dTDP-L-rhamnose. Reaction R02777. No gene is listed for this step.

[Reaction sequence 29 (genes listed for only part of it)]
(1) Ammonia <=> L-Glutamine. ATP + L-Glutamate + Ammonia <=> ADP + Orthophosphate + L-Glutamine (R00253, EC 6.3.1.2). Catalysed by glutamine synthetase: glnA (SpyM50255).
(2) L-Glutamine <=> Carbamoyl phosphate. Reaction R00575 (carB, carA), as in step 1 of reaction sequence 17.
(3) Carbamoyl phosphate <=> L-Citrulline. Carbamoyl phosphate + L-Ornithine <=> Orthophosphate + L-Citrulline (R01398, EC 2.1.3.3). Catalysed by ornithine carbamoyltransferase: arcB (SpyM50579).
(4) L-Citrulline <=> N-(L-Arginino)succinate. Reaction R01954. No gene is listed for this step.
(5) N-(L-Arginino)succinate <=> L-Arginine. Reaction R01086. No gene is listed for this step.
(6) L-Arginine <=> CO2 + Ammonia. Reaction R13308. No gene is listed for this step.

[Reaction sequence 30 (genes listed for only part of it)]
(1) L-Glutamate <=> L-Glutamyl 5-phosphate. Reaction R00239. No gene is listed for this step.
(2) L-Glutamyl 5-phosphate <=> L-Glutamate 5-semialdehyde. L-Glutamate 5-semialdehyde + Orthophosphate + NADP+ <=> L-Glutamyl 5-phosphate + NADPH + H+ (R03313, EC 1.2.1.41). Catalysed by glutamate-5-semialdehyde dehydrogenase: proA (SpyM50421).
(3) L-Glutamate 5-semialdehyde <=> (S)-1-Pyrroline-5-carboxylate. L-Glutamate 5-semialdehyde <=> (S)-1-Pyrroline-5-carboxylate + H2O (R03314). Non-enzymatic.
(4) (S)-1-Pyrroline-5-carboxylate <=> L-Proline. L-Proline + NADP+ <=> (S)-1-Pyrroline-5-carboxylate + NADPH + H+ (R01251, EC 1.5.1.2). Catalysed by pyrroline-5-carboxylate reductase: proC (SpyM50094).

[Reaction sequence 31]
(1) Starch <=> D-Glucose 1-phosphate. Starch + Orthophosphate <=> Amylose + D-Glucose 1-phosphate (R02111, EC 2.4.1.1). Catalysed by glycogen phosphorylase: glgP (SpyM50805); 4-alpha-glucanotransferase: malM (SpyM50804).
(2) D-Glucose 1-phosphate <=> D-Glucose 6-phosphate (R08639, EC 5.4.2.2). Catalysed by phosphoglucomutase: SpyM50618, pgmA.

[Reaction sequence 32 (genes listed for only part of it)]
(1) GMP <=> Guanosine. GMP + H2O <=> Guanosine + Orthophosphate (R01227, EC 3.1.3.5). Catalysed by 5'-nucleotidase: SpyM51130.
(2) Guanosine <=> Guanine. Guanosine + Orthophosphate <=> Guanine + alpha-D-Ribose 1-phosphate (R02147, EC 2.4.2.1). Catalysed by purine-nucleoside phosphorylase: punA (SpyM51110); purine-nucleoside phosphorylase: deoD (SpyM51109).
(3) Guanine <=> Xanthine. Reaction R01676. No gene is listed for this step.
(4) Xanthine <=> Urate. Reaction R02103 or R02107. No gene is listed for this step.

[Further reactions]
3-Oxohexanoyl-CoA <=> Butanoyl-CoA + Acetyl-CoA. Acetyl-CoA + Butanoyl-CoA <=> CoA + 3-Oxohexanoyl-CoA (R01177, EC 2.3.1.9). Catalysed by acetyl-CoA C-acetyltransferase: atoB1, atoB2, SpyM51432.
3-Oxopropanoate <=> 3-Hydroxypropanoate. 3-Hydroxypropanoate + NADP+ <=> 3-Oxopropanoate + NADPH + H+ (R09289, EC 1.1.1.-). Catalysed by 3-hydroxy acid dehydrogenase / malonic semialdehyde reductase: SpyM50937.
2-Hydroxymuconate <=> gamma-Oxalocrotonate (R03966, EC 5.3.2.6). Catalysed by 4-oxalocrotonate tautomerase: SpyM50929.
Acetaldehyde <=> Acetyl-CoA. Acetaldehyde + CoA + NAD+ <=> Acetyl-CoA + NADH + H+ (R00228, EC 1.2.1.10). Catalysed by acetaldehyde dehydrogenase / alcohol dehydrogenase: adhE (SpyM50039).
2-Hydroxy-5-methyl-cis,cis-muconate <=> 2-Oxo-5-methyl-cis-muconate (R05389, EC 5.3.2.6). Catalysed by 4-oxalocrotonate tautomerase: SpyM50929.
Phosphoenolpyruvate <=> Oxaloacetate. Orthophosphate + Oxaloacetate <=> H2O + Phosphoenolpyruvate + CO2 (R00345, EC 4.1.1.31). Catalysed by phosphoenolpyruvate carboxylase: ppc (SpyM51358).
D-Erythrose 4-phosphate + Glycerone phosphate <=> Sedoheptulose 1,7-bisphosphate. Sedoheptulose 1,7-bisphosphate <=> Glycerone phosphate + D-Erythrose 4-phosphate (R01829, EC 4.1.2.13). Catalysed by fructose-bisphosphate aldolase, class II: fba.
5'-Methylthioadenosine <=> 5-Methylthio-D-ribose. 5'-Methylthioadenosine + H2O <=> Adenine + 5-Methylthio-D-ribose (R01401, EC 3.2.2.9). Catalysed by adenosylhomocysteine nucleosidase: mtnN.
3-Methyl-2-oxobutanoic acid <=> L-Valine. L-Valine + 2-Oxoglutarate <=> 3-Methyl-2-oxobutanoic acid + L-Glutamate (R01214, EC 2.6.1.42). Catalysed by branched-chain amino acid aminotransferase: SpyM51094.
(S)-3-Methyl-2-oxopentanoic acid <=> L-Isoleucine. L-Isoleucine + 2-Oxoglutarate <=> (S)-3-Methyl-2-oxopentanoic acid + L-Glutamate (R02199, EC 2.6.1.42). Catalysed by branched-chain amino acid aminotransferase: SpyM51094.
5-Oxopentanoate <=> Glutarate. 5-Oxopentanoate + NAD+ + H2O <=> Glutarate + NADH + H+ (R02401, EC 1.2.1.20). Catalysed by succinate-semialdehyde dehydrogenase / glutarate-semialdehyde dehydrogenase: SpyM50979.
D-Glycerate <=> 2-Phospho-D-glycerate. D-Glycerate + ATP <=> 2-Phospho-D-glycerate + ADP (R08572, EC 2.7.1.165). Catalysed by glycerate 2-kinase: SpyM51596.
alpha-D-Glucose 6-phosphate <=> beta-D-Glucose 6-phosphate (R02739, EC 5.3.1.9). Catalysed by glucose-6-phosphate isomerase: pgi.
L-Glutamate <=> L-Glutamyl-tRNA(Glu). tRNA(Glu) + L-Glutamate + ATP <=> L-Glutamyl-tRNA(Glu) + Diphosphate + AMP (R05578, EC 6.1.1.24). Catalysed by nondiscriminating glutamyl-tRNA synthetase: gltX (SpyM50182).
Glycine <=> Ammonia. Glycine + Tetrahydrofolate + NAD+ <=> 5,10-Methylenetetrahydrofolate + Ammonia + CO2 + NADH + H+ (R01221, EC 1.4.1.27). Catalysed by dihydrolipoyl dehydrogenase: acoL (SpyM51004).
Uridine <=> alpha-D-Ribose 1-phosphate. Uridine + Orthophosphate <=> Uracil + alpha-D-Ribose 1-phosphate (R01876, EC 2.4.2.3). Catalysed by uridine phosphorylase: udp (SpyM50263).
5-Amino-6-(5'-phospho-D-ribitylamino)uracil <=> 5-Amino-6-(1-D-ribitylamino)uracil. 5-Amino-6-(5'-phospho-D-ribitylamino)uracil + H2O <=> 5-Amino-6-(1-D-ribitylamino)uracil + Orthophosphate (R07280, EC 3.1.3.104). Catalysed by 5-amino-6-(5-phospho-D-ribitylamino)uracil phosphatase: SpyM50367.
Riboflavin <=> FMN. ATP + Riboflavin <=> ADP + FMN (R00549, EC 2.7.1.26). Catalysed by riboflavin kinase / FMN adenylyltransferase: ribC (SpyM50838).
FMN <=> FAD. ATP + FMN <=> Diphosphate + FAD (R00161, EC 2.7.7.2). Catalysed by riboflavin kinase / FMN adenylyltransferase: ribC.
Adenylyl-[sulfur-carrier protein] <=> Thiocarboxy-[sulfur-carrier protein]. [Enzyme]-S-sulfanylcysteine + Adenylyl-[sulfur-carrier protein] + Reduced acceptor <=> AMP + Thiocarboxy-[sulfur-carrier protein] + [Enzyme]-cysteine + Acceptor (R07461, EC 2.8.1.4). Catalysed by tRNA uracil 4-sulfurtransferase: thiI (SpyM51176).
UDP-glucose <=> UDP-glucuronate. UDP-glucose + H2O + 2 NAD+ <=> UDP-glucuronate + 2 NADH + 2 H+ (R00286, EC 1.1.1.22). Catalysed by UDPglucose 6-dehydrogenase: SpyM51415, hasB (SpyM51825).
L-Cystathionine <=> L-Homocysteine. L-Cystathionine + H2O <=> L-Homocysteine + Ammonia + Pyruvate (R01286, EC 4.4.1.13). Catalysed by cysteine-S-conjugate beta-lyase: SpyM50140.
L-Leucine <=> 4-Methyl-2-oxopentanoate. L-Leucine + 2-Oxoglutarate <=> 4-Methyl-2-oxopentanoate + L-Glutamate (R01090, EC 2.6.1.42). Catalysed by branched-chain amino acid aminotransferase: SpyM51094.
Enzyme N6-(dihydrolipoyl)lysine <=> Enzyme N6-(lipoyl)lysine. Enzyme N6-(dihydrolipoyl)lysine + NAD+ <=> Enzyme N6-(lipoyl)lysine + NADH + H+ (R07618, EC 1.8.1.4). Catalysed by dihydrolipoyl dehydrogenase: acoL.
D-Fructose 6-phosphate <=> D-Mannose 6-phosphate. D-Mannose 6-phosphate <=> D-Fructose 6-phosphate (R00772, EC 5.3.1.8). Catalysed by mannose-6-phosphate isomerase: pmi (SpyM50311).
Pyruvate <=> L-Alanine. L-Alanine + 2-Oxoglutarate <=> Pyruvate + L-Glutamate (R00258, EC 2.6.1.2). Catalysed by alanine-synthesizing transaminase: SpyM50332.
Anthraniloyl-CoA <=> 2-Methylquinolin-4-ol. Anthraniloyl-CoA + 2 Malonyl-CoA <=> 2-Methylquinolin-4-ol + 3 CO2 + 3 CoA (R12049, EC 2.3.1.-). Catalysed by acyl carrier protein: SpyM50019, acpP (SpyM50352).
2-Dehydropantoate <=> (R)-Pantoate. (R)-Pantoate + NADP+ <=> 2-Dehydropantoate + NADPH + H+ (R02472, EC 1.1.1.169). Catalysed by 2-dehydropantoate 2-reductase: SpyM51149.
D-Glyceraldehyde 3-phosphate <=> 3-Phospho-D-glycerate. D-Glyceraldehyde 3-phosphate + NADP+ + H2O <=> 3-Phospho-D-glycerate + NADPH + H+ (R01058, EC 1.2.1.9). Catalysed by glyceraldehyde-3-phosphate dehydrogenase (NADP+): gapN (SpyM50741).
IMP <=> Inosine. IMP + H2O <=> Inosine + Orthophosphate (R01126, EC 3.1.3.5). Catalysed by 5'-nucleotidase: SpyM51130.
AMP <=> Adenosine. AMP + H2O <=> Adenosine + Orthophosphate (R00183, EC 3.1.3.5). Catalysed by 5'-nucleotidase: SpyM51130.
Inosine <=> Hypoxanthine. Inosine + Orthophosphate <=> Hypoxanthine + alpha-D-Ribose 1-phosphate (R01863, EC 2.4.2.1). Catalysed by purine-nucleoside phosphorylase: punA; purine-nucleoside phosphorylase: deoD.
Thiamin monophosphate <=> Thiamine. Thiamin monophosphate + H2O <=> Thiamine + Orthophosphate (R02135, EC 3.1.3.100). Catalysed by ribosome biogenesis GTPase / thiamine phosphate phosphatase: engC (SpyM50202).
Thiamine <=> Thiamin diphosphate. ATP + Thiamine <=> AMP + Thiamin diphosphate (R00619, EC 2.7.6.2). Catalysed by thiamine pyrophosphokinase: thiN (SpyM50204).
Coenzyme F420-0 <=> Coenzyme F420-1. Coenzyme F420-0 + GTP + L-Glutamate <=> Coenzyme F420-1 + GDP + Orthophosphate (R09399, EC 6.3.2.31). Catalysed by coenzyme F420-0:L-glutamate ligase / coenzyme F420-1:gamma-L-glutamate ligase: SpyM51421.
Coenzyme F420-1 <=> Coenzyme F420. Coenzyme F420-1 + GTP + L-Glutamate <=> Coenzyme F420 + GDP + Orthophosphate (R09400, EC 6.3.2.34). Catalysed by coenzyme F420-0:L-glutamate ligase / coenzyme F420-1:gamma-L-glutamate ligase: SpyM51421.
Chorismate <=> Anthranilate. Chorismate + Ammonia <=> Anthranilate + Pyruvate + H2O (R00985, EC 4.1.3.27). Catalysed by anthranilate synthase component II: trpG (SpyM51668).
Chorismate <=> Anthranilate. Chorismate + L-Glutamine <=> Anthranilate + Pyruvate + L-Glutamate (R00986, EC 4.1.3.27). Catalysed by anthranilate synthase component II: trpG.
(GalNAc)2 (GlcA)1 (S)1 <=> DWA-2. G13043 + H2O <=> DWA-2 + N-Acetylgalactosamine (R07824, EC 3.2.1.35). Catalysed by hyaluronoglucosaminidase: SpyM50524, SpyM50541, SpyM50680, SpyM51271.
Acetoacetate <=> (R)-3-Hydroxybutanoate. (R)-3-Hydroxybutanoate + NAD+ <=> Acetoacetate + NADH + H+ (R01361, EC 1.1.1.30). Catalysed by 3-hydroxybutyrate dehydrogenase: SpyM50444.
L-Serine <=> Pyruvate. L-Serine <=> Pyruvate + Ammonia (R00220, EC 4.3.1.17). Catalysed by L-serine dehydratase: sdhB (SpyM51813), sdhA (SpyM51814).
Decaprenol phosphate + UDP-N-acetyl-D-glucosamine <=> GlcNAc-pyrophosphoryldecaprenol. UDP-N-acetyl-D-glucosamine + Decaprenol phosphate <=> UMP + GlcNAc-pyrophosphoryldecaprenol (R12075, EC 2.7.8.35). Catalysed by UDP-GlcNAc:undecaprenyl-phosphate/decaprenyl-phosphate GlcNAc-1-phosphate transferase: rgpG (SpyM50219).
1D-myo-Inositol 3-phosphate <=> myo-Inositol. 1D-myo-Inositol 3-phosphate + H2O <=> myo-Inositol + Orthophosphate (R01187, EC 3.1.3.25). Catalysed by myo-inositol-1(or 4)-monophosphatase: SpyM50841.
Dihydrolipoylprotein <=> Lipoylprotein. Dihydrolipoylprotein + NAD+ <=> Lipoylprotein + NADH + H+ (R03815, EC 1.8.1.4). Catalysed by dihydrolipoyl dehydrogenase: acoL.
1-Acyl-sn-glycerol 3-phosphate <=> Phosphatidate. Phosphatidate + CoA <=> 1-Acyl-sn-glycerol 3-phosphate + Acyl-CoA (R02241, EC 2.3.1.51). Catalysed by 1-acyl-sn-glycerol-3-phosphate acyltransferase: SpyM50710.
(S)-1-Pyrroline-5-carboxylate <=> L-Proline. L-Proline + NAD+ <=> (S)-1-Pyrroline-5-carboxylate + NADH + H+ (R01248, EC 1.5.1.2). Catalysed by pyrroline-5-carboxylate reductase: proC.
Chorismate <=> Prephenate (R01715, EC 5.4.99.5). Catalysed by chorismate mutase: SpyM51255.
Succinate semialdehyde <=> Succinate. Succinate semialdehyde + NAD+ + H2O <=> Succinate + NADH + H+ (R00713, EC 1.2.1.16). Catalysed by succinate-semialdehyde dehydrogenase / glutarate-semialdehyde dehydrogenase: SpyM50979.

Name of this pathway: Metabolic pathways - Streptococcus pyogenes Manfredo (serotype M5)
KEGG pathway spf01100
